# Cardiolipin Biosynthesis CL(20:1(11Z)/20:1(11Z)/22:0/22:0) (SMP0099988, PW101011)

Organism: Drosophila melanogaster
Category: Metabolic

## Summary
Cardiolipin (CL) is an important component of the inner mitochondrial membrane where it constitutes about 20% of the total lipid composition. It is essential for the optimal function of numerous enzymes that are involved in mitochondrial energy metabolism (Wikipedia). Cardiolipin biosynthesis occurs mainly in the mitochondria, but there also exists an alternative synthesis route for CDP-diacylglycerol that takes place in the endoplasmic reticulum. This second route may supplement this pathway. All membrane-localized enzymes are coloured dark green in the image. First, dihydroxyacetone phosphate (or glycerone phosphate) from glycolysis is used by the cytosolic enzyme glycerol-3-phosphate dehydrogenase [NAD(+)] to synthesize sn-glycerol 3-phosphate. Second, the mitochondrial outer membrane enzyme glycerol-3-phosphate acyltransferase esterifies an acyl-group to the sn-1 position of sn-glycerol 3-phosphate to form 1-acyl-sn-glycerol 3-phosphate (lysophosphatidic acid or LPA). Third, the enzyme 1-acyl-sn-glycerol-3-phosphate acyltransferase converts LPA into phosphatidic acid (PA or 1,2-diacyl-sn-glycerol 3-phosphate) by esterifying an acyl-group to the sn-2 position of the glycerol backbone. PA is then transferred to the inner mitochondrial membrane to continue cardiolipin synthesis. Fourth, magnesium-dependent phosphatidate cytidylyltransferase catalyzes the conversion of PA into CDP-diacylglycerol. Fifth, CDP-diacylglycerol--glycerol-3-phosphate 3-phosphatidyltransferase synthesizes phosphatidylglycerophosphate (PGP). Sixth, phosphatidylglycerophosphatase and protein-tyrosine phosphatase dephosphorylates PGP to form phosphatidylglycerol (PG). Last, cardiolipin synthase catalyzes the synthesis of cardiolipin by transferring a phosphatidyl group from a second CDP-diacylglycerol to PG. It requires a divalent metal cation cofactor.

## Proteins
Phosphatidate cytidylyltransferase (CdsA-RA, B6IDT4); BcDNA.GH07066 (mino, Q9Y137); 1-acyl-sn-glycerol-3-phosphate acyltransferase (Agpat1, Q9VYJ4); Glycerol-3-phosphate dehydrogenase [NAD(+)], cytoplasmic (Gpdh, Q9VML0); CDP-diacylglycerol--glycerol-3-phosphate 3-phosphatidyltransferase (PL D, Q9VE36); Phosphatidylglycerophosphatase and protein-tyrosine phosphatase 1 (PTPMT1, Q9VCI6); Probable cardiolipin synthase (CMP-forming) (CLS, Q9VBN4)

## Metabolites
CDP-DG(20:1(11Z)/20:1(11Z)); CDP-DG(22:0/22:0); CL(20:1(11Z)/20:1(11Z)/22:0/22:0); Coenzyme A; Cytidine monophosphate; Cytidine triphosphate; Dihydroxyacetone phosphate; Glycerol 3-phosphate; Gondoyl-CoA; Hydrogen Ion; LPA(20:1(11Z)/0:0); NAD; NADH; PA(20:1(11Z)/20:1(11Z)); PG(20:1(11Z)/20:1(11Z)); PGP(20:1(11Z)/20:1(11Z)); Phosphate; Pyrophosphate; Water

## Reactions and transport
1. NADH + Dihydroxyacetone phosphate + Hydrogen Ion => NAD + Glycerol 3-phosphate; catalyst: Glycerol-3-phosphate dehydrogenase [NAD(+)], cytoplasmic (Gpdh)
2. Gondoyl-CoA + Glycerol 3-phosphate => Coenzyme A + LPA(20:1(11Z)/0:0); catalyst: BcDNA.GH07066 (mino)
3. Gondoyl-CoA + LPA(20:1(11Z)/0:0) => Coenzyme A + PA(20:1(11Z)/20:1(11Z)); catalyst: 1-acyl-sn-glycerol-3-phosphate acyltransferase (Agpat1)
4. Transport: PA(20:1(11Z)/20:1(11Z)) [Mitochondrial Outer Membrane] => PA(20:1(11Z)/20:1(11Z)) [Mitochondrial Inner Membrane]
5. Cytidine triphosphate + PA(20:1(11Z)/20:1(11Z)) => CDP-DG(20:1(11Z)/20:1(11Z)) + Pyrophosphate; catalyst: Phosphatidate cytidylyltransferase (CdsA-RA); EC 2.7.7.41
6. CDP-DG(20:1(11Z)/20:1(11Z)) + Glycerol 3-phosphate => Cytidine monophosphate + PGP(20:1(11Z)/20:1(11Z)); catalyst: CDP-diacylglycerol--glycerol-3-phosphate 3-phosphatidyltransferase (PL D); EC 2.7.8.5
7. Water + PGP(20:1(11Z)/20:1(11Z)) => PG(20:1(11Z)/20:1(11Z)) + Phosphate; catalyst: Phosphatidylglycerophosphatase and protein-tyrosine phosphatase 1 (PTPMT1)
8. PG(20:1(11Z)/20:1(11Z)) + CDP-DG(22:0/22:0) => Cytidine monophosphate + CL(20:1(11Z)/20:1(11Z)/22:0/22:0); catalyst: Probable cardiolipin synthase (CMP-forming) (CLS)

## Linked pathways
Glycolysis via Dihydroxyacetone phosphate